Pyruvate metabolism in Escherichia coli P0298942 10
Subsystem of AGORA2 Escherichia coli P0298942 10, a genome-scale metabolic model of Escherichia coli P0298942 10, version 2.01. It holds 24 reactions and 35 genes.

1. acetaldehyde dehydrogenase (acetylating) (ACALD), EC 1.2.1.10
   Acetaldehyde + Coenzyme A + Nicotinamide adenine dinucleotide ⇌ Acetyl-CoA + proton + Nicotinamide adenine dinucleotide - reduced  (cytosol)
   Genes: ECP029894210_RS08635 or ECP029894210_RS15050

2. Acetyl-CoA:carbon-dioxide ligase (ADP-forming) (ACCOACL), EC 6.4.1.2
   Acetyl-CoA + Carboxybiotin-carboxyl-carrier protein → Holocarboxylase (biotin covalent bound to Lys residue of apoC) + Malonyl-CoA  (cytosol)
   Genes: ECP029894210_RS02895 and ECP029894210_RS14450

3. Pyruvate-flavodoxin oxidoreductase (EC 1.2.7.-) (POR4), EC 1.2.7.1
   Acetyl-CoA + Carbon dioxide + Reduced ferredoxin ⇌ Coenzyme A + Oxidized ferredoxin + proton + Pyruvate  (cytosol)
   Genes: ECP029894210_RS09445

4. D-Lactate Dehydrogenase (LDH_D), EC 1.1.1.28
   D-lactate + Nicotinamide adenine dinucleotide ⇌ proton + Nicotinamide adenine dinucleotide - reduced + Pyruvate  (cytosol)
   Genes: ECP029894210_RS13455 or ECP029894210_RS09460

5. pyruvate formate lyase (PFL), EC 2.3.1.54
   Coenzyme A + Pyruvate → Acetyl-CoA + Formate  (cytosol)
   Genes: (ECP029894210_RS06465 or ECP029894210_RS23505 or ECP029894210_RS19090) or (ECP029894210_RS23510 or ECP029894210_RS06470 or ECP029894210_RS06900)

6. phosphotransacetylase (PTAr), EC 2.3.1.8
   Acetyl-CoA + hydrogenphosphate ⇌ Acetyl phosphate + Coenzyme A  (cytosol)
   Genes: ECP029894210_RS14355

7. acetate kinase (ACKr), EC 2.7.2.1
   Acetate + ATP ⇌ Acetyl phosphate + ADP  (cytosol)
   Genes: ECP029894210_RS14350 or ECP029894210_RS19095

8. acylphosphatase (2) (ACYP_2), EC 3.6.1.7
   Acetyl phosphate + Water → Acetate + proton + hydrogenphosphate  (cytosol)
   Genes: ECP029894210_RS07245

9. Formate-hydrogen lyase (FHL), EC 1.2.1.2, 1.12.1.2
   Formate + proton → Carbon dioxide + Hydrogen  (cytosol)

10. pyruvate oxidase (POX), EC 1.2.2.2
   Water + Pyruvate + Ubiquinone-8 → Acetate + Carbon dioxide + Ubiquinol-8  (cytosol)
   Genes: ECP029894210_RS06720

11. 2-Oxogluterate synthase (AKGS), EC 1.2.4.2, 1.8.1.4, 2.3.1.61
   Carbon dioxide + Nicotinamide adenine dinucleotide - reduced + Succinyl-CoA → 2-Oxoglutarate + Coenzyme A + Nicotinamide adenine dinucleotide  (cytosol)
   Genes: ECP029894210_RS05725 or ECP029894210_RS05730

12. alcohol dehydrogenase (glycerol) (ALCD19), EC 1.1.1.1
   D-Glyceraldehyde + proton + Nicotinamide adenine dinucleotide - reduced ⇌ Glycerol + Nicotinamide adenine dinucleotide  (cytosol)
   Genes: ECP029894210_RS09930 or ECP029894210_RS03635 or ECP029894210_RS08635 or ECP029894210_RS21505 or ECP029894210_RS25245

13. Lactaldehyde Dehydrogenase (LCADi), EC 1.2.1.22
   Water + (S)-lactaldehyde + Nicotinamide adenine dinucleotide → 2 proton + L-lactate + Nicotinamide adenine dinucleotide - reduced  (cytosol)
   Genes: ECP029894210_RS21500 or ECP029894210_RS09650

14. L-Lactate dehydrogenase, irreversible (L_LACD)
   2 Ferricytochrome c + L-lactate → 2 Ferrocytochrome C + 2 proton + Pyruvate  (cytosol)
   Genes: ECP029894210_RS21615

15. L-Lactate dehydrogenase (ubiquinone) (L_LACD2), EC 1.1.2.3
   L-lactate + Ubiquinone-8 → Pyruvate + Ubiquinol-8  (cytosol)
   Genes: ECP029894210_RS21615

16. L-Lactate dehydrogenase (menaquinone) (L_LACD3), EC 1.1.2.3
   L-lactate + Menaquinone 8 → Menaquinol 8 + Pyruvate  (cytosol)
   Genes: ECP029894210_RS21615

17. Malic Enzyme (NADP) (ME2), EC 1.1.1.40
   L-malate + Nicotinamide adenine dinucleotide phosphate → Carbon dioxide + Nicotinamide adenine dinucleotide phosphate - reduced + Pyruvate  (cytosol)
   Genes: ECP029894210_RS15090

18. phosphoenolpyruvate carboxylase, reversible (PPCr), EC 4.1.1.31
   proton + Oxaloacetate + hydrogenphosphate ⇌ Carbon dioxide + Water + Phosphoenolpyruvate  (cytosol)
   Genes: ECP029894210_RS23530

19. Dihydroxyacetone phosphotransferase (DHAPT), EC 2.7.1.121
   glycerone + Phosphoenolpyruvate → Dihydroxyacetone phosphate + Pyruvate  (cytosol)
   Genes: ECP029894210_RS08420 or ECP029894210_RS08420 or ECP029894210_RS08420 or ECP029894210_RS08425 or ECP029894210_RS08420 or ECP029894210_RS08430

20. Methylglyoxal Synthase (MGSA), EC 4.2.3.3
   Dihydroxyacetone phosphate → methylglyoxal + hydrogenphosphate  (cytosol)
   Genes: ECP029894210_RS07215

21. Lactoylglutathione Lyase (LGTHL), EC 4.4.1.5
   Reduced glutathione + methylglyoxal → (R)-S-lactoylglutathionate(1-)  (cytosol)
   Genes: ECP029894210_RS10785

22. Hydroxyacylglutathione Hydrolase (GLYOX), EC 3.1.2.6
   Water + (R)-S-lactoylglutathionate(1-) → Reduced glutathione + proton + D-lactate  (cytosol)
   Genes: ECP029894210_RS03025

23. D-Lactate dehydrogenase irreversible (D_LACD), EC 1.1.2.4, 1.1.2.5
   2 Ferricytochrome c + D-lactate → 2 Ferrocytochrome C + 2 proton + Pyruvate  (cytosol)
   Genes: ECP029894210_RS13455 or ECP029894210_RS09460

24. D-lactate dehydrogenase (LDH_D2), EC 1.1.2.4
   D-lactate + Ubiquinone-8 → Pyruvate + Ubiquinol-8  (cytosol)
   Genes: ECP029894210_RS13455 or ECP029894210_RS09460

Genes: ECP029894210_RS08635, ECP029894210_RS15050, ECP029894210_RS02895, ECP029894210_RS14450, ECP029894210_RS14350, ECP029894210_RS19095, ECP029894210_RS07245, ECP029894210_RS05725, ECP029894210_RS05730, ECP029894210_RS09930, ECP029894210_RS03635, ECP029894210_RS21505, ECP029894210_RS25245, ECP029894210_RS08420, ECP029894210_RS08425, ECP029894210_RS08430, ECP029894210_RS13455, ECP029894210_RS09460, ECP029894210_RS03025, ECP029894210_RS21500, ECP029894210_RS09650, ECP029894210_RS10785, ECP029894210_RS21615, ECP029894210_RS15090, ECP029894210_RS07215, ECP029894210_RS06465, ECP029894210_RS23505, ECP029894210_RS19090, ECP029894210_RS23510, ECP029894210_RS06470, ECP029894210_RS06900, ECP029894210_RS09445, ECP029894210_RS06720, ECP029894210_RS23530, ECP029894210_RS14355